One subsystem of Enterobacter_aerogenes_KCTC_2190_SEED_model (auz107/DS_Lab), a genome-scale metabolic model of Klebsiella aerogenes KCTC 2190: 23 reactions and 24 genes.
The model file names no subsystems; reactions are grouped by the subsystem or pathway that their identifiers have in BiGG, VMH, KEGG or MetaCyc, so a group may be only a fragment of its pathway.

- Succinyl-CoA + L-Homoserine => CoA + O-Succinyl-L-homoserine in the cytosol_0. Succinyl-CoA:L-homoserine O-succinyltransferase (EC 2.3.1.46), encoded by kb|g.55.peg.930.
- H2O + O-Succinyl-L-homoserine => H+ + Succinate + NH3 + 2-Oxobutyrate in the cytosol_0. O-Succinyl-L-homoserine succinate-lyase (adding cysteine) (EC 2.5.1.48), encoded by kb|g.55.peg.825.
- L-Serine + Acetyl-CoA => CoA + O-Acetyl-L-serine in the cytosol_0. serine O-acetyltransferase (EC 2.3.1.30), encoded by kb|g.55.peg.797.
- H2S + O-Acetyl-L-serine => H+ + L-Cysteine + Acetate in the cytosol_0. O3-Acetyl-L-serine acetate-lyase (adding hydrogen sulfide) (EC 2.5.1.47), encoded by (kb|g.55.peg.4728 or kb|g.55.peg.1531) or kb|g.55.peg.4163.
- O-Acetyl-L-homoserine + L-Cysteine <=> Cystathionine + Acetate in the cytosol_0. O-Acetyl-L-homoserine succinate-lyase (adding cysteine) (EC 4.2.99.9), encoded by kb|g.55.peg.825.
- L-Cysteine + H2O => Pyruvate + NH3 + H2S in the cytosol_0. L-Cysteine L-homocysteine-lyase (deaminating) (EC 4.1.99.1), encoded by kb|g.55.peg.4008 or kb|g.55.peg.3901.
- Homocysteine + 5-Methyltetrahydropteroyltri-L-glutamate <=> Tetrahydropteroyltri-L-glutamate + L-Methionine in the cytosol_0. 5-Methyltetrahydropteroyltri-L-glutamate:L-homocysteine (EC 2.1.1.14), encoded by kb|g.55.peg.1515 or kb|g.55.peg.905.
- 5-Methyltetrahydrofolate + Homocysteine <=> L-Methionine + Tetrahydrofolate in the cytosol_0. 5-Methyltetrahydrofolate:L-homocysteine S-methyltransferase (EC 2.1.1.14), encoded by kb|g.55.peg.204.
- L-Methionine + ATP + H2O => Phosphate + S-Adenosyl-L-methionine + PPi in the cytosol_0. ATP:L-methione S-adenosyltransferase (EC 2.5.1.6), encoded by kb|g.55.peg.4299.
- H+ + S-Adenosyl-L-methionine => CO2 + S-Adenosylmethioninamine in the cytosol_0. S-Adenosyl-L-methionine carboxy-lyase (EC 4.1.1.50), encoded by kb|g.55.peg.1794.
- Putrescine + S-Adenosylmethioninamine => H+ + 5-Methylthioadenosine + Spermidine in the cytosol_0. S-Adenosylmethioninamine:putrescine 3-aminopropyltransferase (EC 2.5.1.16), encoded by kb|g.55.peg.1802.
- 5-Methylthioadenosine + H2O <=> 5-Methylthio-D-ribose + Adenine in the cytosol_0. Methylthioadenosine methylthioribohydrolase (EC 3.2.2.16), encoded by kb|g.55.peg.1830 and kb|g.55.peg.1830.
- H2O + S-Adenosyl-homocysteine <=> Adenine + S-Ribosylhomocysteine in the cytosol_0. S-Adenosyl-L-homocysteine homocysteinylribohydrolase (EC 3.2.2.9), encoded by kb|g.55.peg.1830 and kb|g.55.peg.1830.
- 5-Methylthio-D-ribose + ATP <=> methylthioribose-1-phosphate + ADP in the cytosol_0. ATP:S5-methyl-5-thio-D-ribose 1-phosphotransferase (EC 2.7.1.100), encoded by kb|g.55.peg.1869.
- methylthioribose-1-phosphate <=> methylthioribulose-1-phosphate in the cytosol_0. 5-Methylthio-5-deoxy-D-ribose-1-phosphate ketol-isomerase (EC 5.3.1.23), encoded by kb|g.55.peg.1899.
- methylthioribulose-1-phosphate => H2O + 2,3-diketo5-methylthio-1-phosphopentane in the cytosol_0. S-Methyl-5-thio-D-ribulose-1-phosphate hydro-lyase (EC 4.2.1.109), encoded by kb|g.55.peg.1002.
- 2,3-diketo5-methylthio-1-phosphopentane <=> H+ + 2-Hydroxy-3-keto-5-methylthiopentenyl-1-phosphate in the cytosol_0. 2,3-diketo-5-methylthiopentyl-1-phosphate enolase (EC 3.1.3.77), encoded by kb|g.55.peg.1444.
- H2O + 2-Hydroxy-3-keto-5-methylthiopentenyl-1-phosphate => H+ + Phosphate + 1,2-dihydroxy-3-keto-5-methylthiopentene in the cytosol_0. 2-hydroxy-3-keto-5-methylthiopentenyl-1-phosphate phophatase (EC 3.1.3.77), encoded by kb|g.55.peg.1444.
- 1,2-dihydroxy-3-keto-5-methylthiopentene + O2 => H+ + 4-methylthio 2-oxobutyrate + Formate in the cytosol_0. 1,2-dihydroxy-5-(methylthio)pent-1-en-3-one:oxygen oxidoreductase (EC 1.13.11.54), encoded by kb|g.55.peg.1200.
- L-Glutamate + 4-methylthio 2-oxobutyrate <=> L-Methionine + 2-Oxoglutarate in the cytosol_0. 2-keto-4-methylthiobutyrate transamination (EC 2.6.1.5), encoded by kb|g.55.peg.1604.
- trdox + L-Methionine + H2O <=> L-Methionine S-oxide + trdrd in the cytosol_0. L-methionine:oxidized-thioredoxin S-oxidoreductase (EC 1.8.4.13), encoded by kb|g.55.peg.461.
- Homocysteine + S-Adenosyl-L-methionine => H+ + L-Methionine + S-Adenosyl-homocysteine in the cytosol_0. S-Adenosyl-L-methionine:L-homocysteine S-methyltransferase (EC 2.1.1.10), encoded by kb|g.55.peg.1342.
- H2O + S-Adenosyl-homocysteine <=> Adenosine + Homocysteine in the cytosol_0. S-Adenosyl-L-homocysteine hydrolase (EC 3.3.1.1), encoded by kb|g.55.peg.4470.

Subsystem: Cysteine and methionine metabolism